One subsystem of The Consensus Genome-Scale Metabolic Model of Yeast (hongzhonglu/digital_cell_course), a genome-scale metabolic model of Saccharomyces cerevisiae S288C: 24 reactions and 10 genes.

reaction | equation | compartment | EC | gene rule | PMID
acetyl-CoA ACP transacylase | acetyl-CoA + ACP1 <=> acetyl-ACP + CoA | mitochondrion | - | ACP1 [YKL192C] | 15387819
acetyl-CoA carboxylase, reaction | acetyl-CoA + ATP + bicarbonate => ADP + H+ + malonyl-CoA + phosphate | cytoplasm | 6.3.4.14 | BPL1 [YDL141W] and ACC1 [YNR016C] | -
fatty-acyl-CoA synthase (n-C16:0CoA) | acetyl-CoA + 21 H+ + 7 malonyl-CoA + 14 NADPH => 7 CO2 + 7 CoA + 7 H2O + 14 NADP(+) + palmitoyl-CoA | cytoplasm | 2.3.1.86 | FAS1 [YKL182W] and FAS2 [YPL231W] | 22345606
fatty-acyl-CoA synthase (n-C18:0CoA) | acetyl-CoA + 24 H+ + 8 malonyl-CoA + 16 NADPH => 8 CO2 + 8 CoA + 8 H2O + 16 NADP(+) + stearoyl-CoA | cytoplasm | 2.3.1.86 | FAS1 [YKL182W] and FAS2 [YPL231W] | 22345606
fatty-acid--CoA ligase (dodecanoate), ER membrane | CoA + ATP + laurate <=> lauroyl-CoA + AMP + diphosphate | endoplasmic reticulum membrane | 6.2.1.3 | FAA1 [YOR317W] | 22345606
fatty-acid--CoA ligase (tetradecanoate), ER membrane | CoA + ATP + myristate <=> myristoyl-CoA + AMP + diphosphate | endoplasmic reticulum membrane | 6.2.1.3 | FAA4 [YMR246W] or FAA1 [YOR317W] | 22345606
fatty-acid--CoA ligase (hexadecanoate), ER membrane | CoA + ATP + palmitate <=> palmitoyl-CoA + AMP + diphosphate | endoplasmic reticulum membrane | 6.2.1.3 | FAA4 [YMR246W] or FAA1 [YOR317W] | 22345606
fatty-acid--CoA ligase (hexadecenoate), ER membrane | CoA + ATP + palmitoleate <=> palmitoleoyl-CoA(4-) + AMP + diphosphate | endoplasmic reticulum membrane | 6.2.1.3 | FAA4 [YMR246W] or FAA1 [YOR317W] | 22345606
fatty-acid--CoA ligase (octadecanoate), ER membrane | CoA + ATP + stearate <=> stearoyl-CoA + AMP + diphosphate | endoplasmic reticulum membrane | 6.2.1.3 | FAA4 [YMR246W] or FAA1 [YOR317W] | 22345606
fatty-acid--CoA ligase (octadecenoate), ER membrane | CoA + ATP + oleate <=> oleoyl-CoA + AMP + diphosphate | endoplasmic reticulum membrane | 6.2.1.3 | FAA4 [YMR246W] or FAA1 [YOR317W] | 22345606
fatty-acid--CoA ligase (dodecanoate), lipid particle | CoA + ATP + laurate <=> diphosphate + AMP + lauroyl-CoA | lipid particle | 6.2.1.3 | FAA1 [YOR317W] | 22345606
fatty-acid--CoA ligase (tetradecanoate), lipid particle | CoA + ATP + myristate <=> diphosphate + AMP + myristoyl-CoA | lipid particle | 6.2.1.3 | FAA4 [YMR246W] or FAA1 [YOR317W] | 22345606
fatty-acid--CoA ligase (hexadecanoate), lipid particle | CoA + ATP + palmitate <=> diphosphate + AMP + palmitoyl-CoA | lipid particle | 6.2.1.3 | FAA4 [YMR246W] or FAA1 [YOR317W] | 22345606
fatty-acid--CoA ligase (hexadecenoate), lipid particle | CoA + ATP + palmitoleate <=> diphosphate + AMP + palmitoleoyl-CoA(4-) | lipid particle | 6.2.1.3 | FAA4 [YMR246W] or FAA1 [YOR317W] | 22345606
fatty-acid--CoA ligase (octadecanoate), lipid particle | CoA + ATP + stearate <=> diphosphate + AMP + stearoyl-CoA | lipid particle | 6.2.1.3 | FAA4 [YMR246W] or FAA1 [YOR317W] | 22345606
fatty-acid--CoA ligase (octadecenoate), lipid particle | CoA + ATP + oleate <=> diphosphate + AMP + oleoyl-CoA | lipid particle | 6.2.1.3 | FAA4 [YMR246W] or FAA1 [YOR317W] | 22345606
fatty-acid--CoA ligase (octadecanoate), peroxisome | ATP + CoA + stearate <=> AMP + diphosphate + stearoyl-CoA | peroxisome | 6.2.1.3 | FAA2 [YER015W] | 22345606
fatty-acid--CoA ligase (behenate), ER membrane | CoA + ATP + behenate <=> docosanoyl-CoA + AMP + diphosphate | endoplasmic reticulum membrane | - | FAT1 [YBR041W] | 22345606
fatty-acid--CoA ligase (lignoceric acid), ER membrane | CoA + ATP + lignoceric acid <=> tetracosanoyl-CoA + AMP + diphosphate | endoplasmic reticulum membrane | - | FAT1 [YBR041W] | 22345606
fatty-acid--CoA ligase (cerotic acid), ER membrane | CoA + ATP + cerotic acid <=> hexacosanoyl-CoA + AMP + diphosphate | endoplasmic reticulum membrane | - | FAT1 [YBR041W] | 22345606
fatty-acid--CoA ligase (behenate), lipid particle | CoA + ATP + behenate <=> diphosphate + AMP + docosanoyl-CoA | lipid particle | - | FAT1 [YBR041W] | 22345606
fatty-acid--CoA ligase (lignoceric acid), lipid particle | CoA + ATP + lignoceric acid <=> diphosphate + AMP + tetracosanoyl-CoA | lipid particle | - | FAT1 [YBR041W] | 22345606
fatty-acid--CoA ligase (cerotic acid), lipid particle | CoA + ATP + cerotic acid <=> diphosphate + AMP + hexacosanoyl-CoA | lipid particle | - | FAT1 [YBR041W] | 22345606
long-chain-fatty-acid---CoA ligase | ATP + CoA + (9Z,12Z)-octadecadienoate => AMP + diphosphate + trans-2,cis-9-octadecadienoyl-CoA | cytoplasm | 6.2.1.3 | FAA1 [YOR317W] or FAA2 [YER015W] or FAA4 [YMR246W] or FAA3 [YIL009W] | -

Genes: ACP1, BPL1, ACC1, FAS1, FAS2, FAA1, FAA4, FAA2, FAT1, FAA3

Subsystem: Fatty acid biosynthesis